170573.5 (emmamglass/ProbioticsAndWomensHealth): Valine, leucine and isoleucine biosynthesis
Organism: Staphylococcus pettenkoferi
16 reactions and 9 genes.
The model file names no subsystems; reactions are grouped by the subsystem or pathway that their identifiers have in BiGG, VMH, KEGG or MetaCyc, so a group may be only a fragment of its pathway.
Gene identifiers with a prefix, such as spet:CEP67_04260, appear to be sequence matches in KEGG and can belong to other species.

1. (S)-2-acetolactate pyruvate-lyase (carboxylating) (rxn30334_c), EC 2.2.1.6, 4.1.3.18
   2 Pyruvate + H+ → CO2 + (2S)-2-hydroxy-2-methyl-3-oxobutanoate  (cytosol)
   Genes: spet:CEP67_04260 or spet:CEP67_04265

2. (R)-2,3-Dihydroxy-3-methylbutanoate:NADP+ oxidoreductase (isomerizing) (rxn35351_c), EC 1.1.1.86
   NADPH + H+ + (2S)-2-hydroxy-2-methyl-3-oxobutanoate ⇌ NADP + (2R)-2,3-dihydroxy-3-methylbutanoate  (cytosol)
   Genes: spet:CEP67_04270

3. (R)-2,3-Dihydroxy-3-methylbutanoate hydro-lyase (rxn35527_c), EC 4.2.1.9
   (2R)-2,3-dihydroxy-3-methylbutanoate → H2O + 3-Methyl-2-oxobutanoate  (cytosol)
   Genes: spet:CEP67_07960 or spet:CEP67_04255

4. 2-Isopropylmalate Synthase (rxn30151_c), EC 2.3.3.13, 4.1.3.12
   H2O + Acetyl-CoA + 3-Methyl-2-oxobutanoate → CoA + H+ + 2-Isopropylmalate  (cytosol)
   Genes: spet:CEP67_04275

5. Isopropylmalate Isomerase (rxn27543_c), EC 4.2.1.33
   2-Isopropylmalate ⇌ H2O + 2-Isopropylmaleate  (cytosol)
   Genes: spet:CEP67_04290 or spet:CEP67_04285

6. Isopropylmalate Isomerase (rxn33015_c), EC 4.2.1.33
   3-Isopropylmalate ⇌ 2-Isopropylmaleate + H2O  (cytosol)
   Genes: spet:CEP67_04290 or spet:CEP67_04285

7. (S)-2-Acetolactate methylmutase (rxn32500_c), EC 1.1.1.86, 5.4.99.3
   (2S)-2-hydroxy-2-methyl-3-oxobutanoate ⇌ 2-Oxo-3-hydroxyisovalerate  (cytosol)
   Genes: spet:CEP67_04270

8. (R)-2,3-Dihydroxy-3-methylbutanoate:NADP+ oxidoreductase (rxn31783_c), EC 1.1.1.86
   NADP + 2,3-Dihydroxy-isovalerate ⇌ NADPH + H+ + 2-Oxo-3-hydroxyisovalerate  (cytosol)
   Genes: spet:CEP67_04270

9. (R)-2-Methylmalate Hydro-Lyase (rxn32196_c), EC 4.2.1.35
   D-Citramalate ⇌ H2O + Citraconate  (cytosol)
   Genes: spet:CEP67_04290 or spet:CEP67_04285

10. 2-methylmaleate hydratase (rxn33387_c)
   Citraconate + H2O ⇌ D-erythro-3-Methylmalate  (cytosol)
   Genes: spet:CEP67_04290 or spet:CEP67_04285

11. (2R,3S)-3-methylmalate:NAD+ oxidoreductase (rxn32091_c), EC 1.1.1.85
   NAD + D-erythro-3-Methylmalate → NADH + CO2 + 2-Oxobutyrate  (cytosol)
   Genes: spet:CEP67_04280

12. Acetolactate Synthase (rxn27667_c), EC 2.2.1.6
   Pyruvate + H+ + 2-Oxobutyrate ⇌ CO2 + 2-Aceto-2-hydroxybutanoate  (cytosol)
   Genes: spet:CEP67_04260 or spet:CEP67_04265

13. (S)-2-Aceto-2-hydroxybutanoate:NADP+ oxidoreductase (isomerizing) (rxn32798_c), EC 1.1.1.86, 5.4.99.3
   2-Aceto-2-hydroxybutanoate ⇌ (R)-3-Hydroxy-3-methyl-2-oxopentanoate  (cytosol)
   Genes: spet:CEP67_04270

14. (R)-2,3-Dihydroxy-3-methylpentanoate:NADP+ oxidoreductase (rxn31982_c), EC 1.1.1.86
   NADP + 2,3-Dihydroxy-3-methylvalerate ⇌ NADPH + H+ + (R)-3-Hydroxy-3-methyl-2-oxopentanoate  (cytosol)
   Genes: spet:CEP67_04270

15. Dihydroxy-Acid Dehydratase (rxn27818_c), EC 4.2.1.9
   2,3-Dihydroxy-3-methylvalerate → H2O + 3MOP  (cytosol)
   Genes: spet:CEP67_07960 or spet:CEP67_04255

16. (2R,3S)-3-isopropylmalate:NAD+ oxidoreductase (rxn37956_c), EC 1.1.1.85
   NAD + 3-Isopropylmalate ⇌ 2-isopropyl-3-oxosuccinate + NADH + H+  (cytosol)
   Genes: spet:CEP67_04280